octanoyl-[acyl-carrier protein] biosynthesis (mitochondria, yeast) in Roseicyclus elongatus
Subsystem of Roseibacterium-elongatum (paromita98/RECONSTRUCTION-OF-GENOME-SCALE-METABOLIC-MODEL), a genome-scale metabolic model of Roseicyclus elongatus. It holds 48 reactions and 8 genes.

- (R)-3-Hydroxybutanoyl-[acyl-carrier protein] → H2O + But-2-enoyl-[acyl-carrier protein] in the cytosol. (3R)-3-Hydroxybutanoyl-[acyl-carrier-protein] hydro-lyase (EC 4.2.1.59, 4.2.1.58, 4.2.1.60, 4.2.1.61), no gene assigned.
- (R)-3-Hydroxyacyl-[acyl-carrier protein] ⇌ H2O + But-2-enoyl-[acyl-carrier protein] in the cytosol. 3-hydroxyacyl-[acyl-carrier-protein] dehydratase (n-C4:0) (EC 4.2.1.59, 4.2.1.58, 4.2.1.60, 4.2.1.61), no gene assigned.
- D-3-Hydroxyhexanoyl-[acp] ⇌ H2O + (2E)-Hexenoyl-[acp] in the cytosol. (3R)-3-Hydroxybutanoyl-[acyl-carrier-protein] hydro-lyase (EC 2.3.1.86), encoded by NZ_CP004372_1_564918_566282 or NZ_CP004372_1_686405_685023.
- H+ + NADPH + (2E)-Hexenoyl-[acp] → NADP + Hexanoyl-ACP in the cytosol. Hexanoyl-[acyl-carrier protein]:oxoacyl- and enoyl-reducing and thioester-hydrolysing) (EC 2.3.1.86, 2.3.1.85), encoded by NZ_CP004372_1_2574531_2573767 or NZ_CP004372_1_564918_566282 or NZ_CP004372_1_686405_685023.
- H+ + Hexanoyl-ACP + Malonyl-acyl-carrierprotein- → CO2 + 3-oxooctanoyl-acp + ACP in the cytosol. hexanoyl-[acyl-carrier protein]:malonyl-[acyl-carrier-protein] C-acyltransferase (decarboxylating) (EC 2.3.1.179, 2.3.1.41), encoded by NZ_CP004372_1_2315392_2316636 or NZ_CP004372_1_2337921_2339135 or NZ_CP004372_1_2444544_2443573 or NZ_CP004372_1_2865011_2863818 or NZ_CP004372_1_564918_566282 or NZ_CP004372_1_686405_685023.
- NADP + (R)-3-Hydroxyoctanoyl-[acyl-carrier protein] ⇌ H+ + NADPH + 3-oxooctanoyl-acp in the cytosol. (3R)-3-Hydroxyoctanoyl-[acyl-carrier-protein]:NADP+ oxidoreductase (EC 1.1.1.100), encoded by NZ_CP004372_1_2314027_2314761 or NZ_CP004372_1_564918_566282 or NZ_CP004372_1_686405_685023.
- R-3-hydroxypalmitoyl-acyl-carrierprotein- ⇌ H2O + (2E)-Hexadecenoyl-[acp] in the cytosol. (3R)-3-Hydroxypalmitoyl-[acyl-carrier-protein] hydro-lyase (EC 2.3.1.86), encoded by NZ_CP004372_1_564918_566282 or NZ_CP004372_1_686405_685023.
- H+ + NADPH + (2E)-Hexadecenoyl-[acp] ⇌ NADP + Palmitoyl-ACP in the cytosol. trans hexadecenoyl-[acp] reductase (NADPH, B-specific) (EC 1.3.1.10, 1.3.1.104, 1.3.1.39), encoded by NZ_CP004372_1_2574531_2573767.
- H+ + Malonyl-acyl-carrierprotein- + Palmitoyl-ACP → CO2 + ACP + 3-Oxooctadecanoyl-[acyl-carrier protein] in the cytosol. 3-oxoacyl-[acyl-carrier-protein] synthase (n-C18:0) (EC 2.3.1.179, 2.3.1.41), encoded by NZ_CP004372_1_2315392_2316636 or NZ_CP004372_1_2337921_2339135 or NZ_CP004372_1_2865011_2863818.
- H+ + NADPH + 3-Oxooctadecanoyl-[acyl-carrier protein] ⇌ NADP + R-3-Hydroxyoctadecanoyl-acyl-carrierprotein- in the cytosol. 3-oxoacyl-[acyl-carrier-protein] reductase (n-C18:0) (EC 1.1.1.100), encoded by NZ_CP004372_1_2314027_2314761.
- R-3-Hydroxyoctadecanoyl-acyl-carrierprotein- → H2O + trans-octadec-2-enoyl-[acyl-carrier protein] in the cytosol. 3-hydroxyacyl-[acyl-carrier-protein] dehydratase (n-C18:0) (EC 4.2.1.59, 4.2.1.58, 4.2.1.60, 4.2.1.61), no gene assigned.
- (R)-3-Hydroxyoctanoyl-[acyl-carrier protein] → H2O + (2E)-Octenoyl-[acp] in the cytosol. (3R)-3-Hydroxybutanoyl-[acyl-carrier-protein] hydro-lyase (EC 2.3.1.86), encoded by NZ_CP004372_1_564918_566282 or NZ_CP004372_1_686405_685023.
- H+ + NADPH + (2E)-Octenoyl-[acp] → NADP + Octanoyl-ACP in the cytosol. Octanoyl-[acyl-carrier protein]:malonyl-CoA C-acyltransferase(decarboxylating, oxoacyl- and enoyl-reducing and thioester-hydrolysing) (EC 2.3.1.86, 2.3.1.85), encoded by NZ_CP004372_1_2574531_2573767 or NZ_CP004372_1_564918_566282 or NZ_CP004372_1_686405_685023.
- H+ + Octanoyl-ACP + Malonyl-acyl-carrierprotein- → CO2 + 3-oxodecanoyl-acp + ACP in the cytosol. Octanoyl-[acyl-carrier protein]:malonyl-[acyl-carrier-protein] C-acyltransferase (decarboxylating) (EC 2.3.1.179, 2.3.1.41), encoded by NZ_CP004372_1_2315392_2316636 or NZ_CP004372_1_2337921_2339135 or NZ_CP004372_1_2444544_2443573 or NZ_CP004372_1_2865011_2863818 or NZ_CP004372_1_564918_566282 or NZ_CP004372_1_686405_685023.
- H+ + NADPH + 3-oxodecanoyl-acp → NADP + (R)-3-Hydroxydecanoyl-[acyl-carrier protein] in the cytosol. (3R)-3-Hydroxydecanoyl-[acyl-carrier-protein]:NADP+ oxidoreductase (EC 1.1.1.100), encoded by NZ_CP004372_1_2314027_2314761 or NZ_CP004372_1_564918_566282 or NZ_CP004372_1_686405_685023.
- (R)-3-Hydroxydecanoyl-[acyl-carrier protein] ⇌ H2O + (2E)-Decenoyl-[acp] in the cytosol. (3R)-3-Hydroxybutanoyl-[acyl-carrier-protein] hydro-lyase (EC 2.3.1.86), encoded by NZ_CP004372_1_564918_566282 or NZ_CP004372_1_686405_685023.
- HMA ⇌ H2O + (2E)-Tetradecenoyl-[acp] in the cytosol. (3R)-3-Hydroxypalmitoyl-[acyl-carrier-protein] hydro-lyase (EC 2.3.1.86), encoded by NZ_CP004372_1_564918_566282 or NZ_CP004372_1_686405_685023.
- NADP + R-3-hydroxypalmitoyl-acyl-carrierprotein- ⇌ H+ + NADPH + 3-oxohexadecanoyl-acp in the cytosol. (3R)-3-Hydroxypalmitoyl-[acyl-carrier-protein]:NADP+ oxidoreductase (EC 1.1.1.100), encoded by NZ_CP004372_1_2314027_2314761 or NZ_CP004372_1_564918_566282 or NZ_CP004372_1_686405_685023.
- NADP + D-3-Hydroxyhexanoyl-[acp] ⇌ H+ + NADPH + 3-Oxohexanoyl-[acp] in the cytosol. (3R)-3-Hydroxyhexanoyl-[acyl-carrier-protein]:NADP+ oxidoreductase (EC 1.1.1.100), encoded by NZ_CP004372_1_2314027_2314761 or NZ_CP004372_1_564918_566282 or NZ_CP004372_1_686405_685023.
- NADP + (R)-3-Hydroxybutanoyl-[acyl-carrier protein] ⇌ H+ + NADPH + Acetoacetyl-ACP in the cytosol. (3R)-3-Hydroxybutanoyl-[acyl-carrier protein]:NADP+ oxidoreductase (EC 1.1.1.100), encoded by NZ_CP004372_1_2314027_2314761 or NZ_CP004372_1_564918_566282 or NZ_CP004372_1_686405_685023.
- NADP + D-3-Hydroxydodecanoyl-[acp] ⇌ H+ + NADPH + 3-oxododecanoyl-acp in the cytosol. (3R)-3-Hydroxydodecanoyl-[acyl-carrier-protein]:NADP+ oxidoreductase (EC 1.1.1.100), encoded by NZ_CP004372_1_2314027_2314761 or NZ_CP004372_1_564918_566282 or NZ_CP004372_1_686405_685023.
- NADP + HMA ⇌ H+ + NADPH + 3-oxotetradecanoyl-acp in the cytosol. (3R)-3-Hydroxytetradecanoyl-[acyl-carrier-protein]:NADP+ oxidoreductase (EC 1.1.1.100), encoded by NZ_CP004372_1_2314027_2314761 or NZ_CP004372_1_564918_566282 or NZ_CP004372_1_686405_685023.
- H+ + Myristoyl-ACP + Malonyl-acyl-carrierprotein- → CO2 + 3-oxohexadecanoyl-acp + ACP in the cytosol. Tetradecanoyl-[acyl-carrier protein]:malonyl-[acyl-carrier-protein] C-acyltransferase (decarboxylating) (EC 2.3.1.179, 2.3.1.41), encoded by NZ_CP004372_1_2315392_2316636 or NZ_CP004372_1_2337921_2339135 or NZ_CP004372_1_2444544_2443573 or NZ_CP004372_1_2865011_2863818 or NZ_CP004372_1_564918_566282 or NZ_CP004372_1_686405_685023.
- H+ + Butyryl-ACP + Malonyl-acyl-carrierprotein- → CO2 + 3-Oxohexanoyl-[acp] + ACP in the cytosol. butyryl-[acyl-carrier protein]:malonyl-[acyl-carrier-protein] C-acyltransferase (decarboxylating) (EC 2.3.1.179, 2.3.1.41), encoded by NZ_CP004372_1_2315392_2316636 or NZ_CP004372_1_2337921_2339135 or NZ_CP004372_1_2444544_2443573 or NZ_CP004372_1_2865011_2863818 or NZ_CP004372_1_564918_566282 or NZ_CP004372_1_686405_685023.
- H+ + Decanoyl-ACP + Malonyl-acyl-carrierprotein- → CO2 + 3-oxododecanoyl-acp + ACP in the cytosol. Decanoyl-[acyl-carrier protein]:malonyl-[acyl-carrier-protein] C-acyltransferase (decarboxylating) (EC 2.3.1.179, 2.3.1.41), encoded by NZ_CP004372_1_2315392_2316636 or NZ_CP004372_1_2337921_2339135 or NZ_CP004372_1_2444544_2443573 or NZ_CP004372_1_2865011_2863818 or NZ_CP004372_1_564918_566282 or NZ_CP004372_1_686405_685023.
- H+ + NADPH + (2E)-Dodecenoyl-[acp] → NADP + Dodecanoyl-ACP in the cytosol. Dodecanoyl-[acyl-carrier protein]: malonyl-CoA C-acyltransferase(decarboxylating, oxoacyl- and enoyl-reducing and thioester-hydrolysing) (EC 2.3.1.86, 2.3.1.85), encoded by NZ_CP004372_1_2574531_2573767 or NZ_CP004372_1_564918_566282 or NZ_CP004372_1_686405_685023.
- H+ + Dodecanoyl-ACP + Malonyl-acyl-carrierprotein- → CO2 + 3-oxotetradecanoyl-acp + ACP in the cytosol. dodecanoyl-[acyl-carrier-protein]:malonyl-[acyl-carrier-protein] C-acyltransferase (decarboxylating) (EC 2.3.1.179, 2.3.1.41), encoded by NZ_CP004372_1_2315392_2316636 or NZ_CP004372_1_2337921_2339135 or NZ_CP004372_1_2444544_2443573 or NZ_CP004372_1_2865011_2863818 or NZ_CP004372_1_564918_566282 or NZ_CP004372_1_686405_685023.
- H+ + NADPH + trans-2,3-Dehydroacyl-[acyl-carrier protein] → NADP + Acyl-[acyl-carrier protein] in the cytosol. Acyl-[acyl-carrier protein]:NADP+ oxidoreductase (A-specific) (EC 1.3.1.10, 1.3.1.104, 1.3.1.39), encoded by NZ_CP004372_1_2574531_2573767.
- R-3-hydroxypalmitoyl-acyl-carrierprotein- ⇌ H2O + 2-Hexadecenoyl-[acyl-carrier protein] in the cytosol. (3R)-3-Hydroxypalmitoyl-[acyl-carrier protein] hydro-lyase (EC 4.2.1.59, 4.2.1.58, 4.2.1.60, 4.2.1.61), no gene assigned.
- H+ + Malonyl-acyl-carrierprotein- + cis-dec-3-enoyl-[acyl-carrier protein] → CO2 + ACP + 3-oxo-cis-dodec-5-enoyl-[acyl-carrier protein] in the cytosol. 3-oxoacyl-[acyl-carrier-protein] synthase (n-C12:1) (EC 2.3.1.179, 2.3.1.41), encoded by NZ_CP004372_1_2315392_2316636 or NZ_CP004372_1_2337921_2339135 or NZ_CP004372_1_2865011_2863818.
- H+ + NADPH + 3-oxo-cis-dodec-5-enoyl-[acyl-carrier protein] ⇌ NADP + (R)-3-hydroxy-cis-dodec-5-enoyl-[acyl-carrier protein] in the cytosol. 3-oxoacyl-[acyl-carrier-protein] reductase (n-C12:1) (EC 1.1.1.100), encoded by NZ_CP004372_1_2314027_2314761.
- (R)-3-hydroxy-cis-dodec-5-enoyl-[acyl-carrier protein] → H2O + trans-3-cis-5-dodecenoyl-[acyl-carrier protein] in the cytosol. 3-hydroxyacyl-[acyl-carrier-protein] dehydratase (n-C12:1) (EC 4.2.1.59, 4.2.1.58, 4.2.1.60, 4.2.1.61), no gene assigned.
- H+ + Malonyl-acyl-carrierprotein- + cis-dodec-5-enoyl-[acyl-carrier protein] → CO2 + ACP + 3-oxo-cis-myristol-7-eoyl-[acyl-carrier protein] in the cytosol. 3-oxoacyl-[acyl-carrier-protein] synthase (n-C14:1) (EC 2.3.1.179, 2.3.1.41), encoded by NZ_CP004372_1_2315392_2316636 or NZ_CP004372_1_2337921_2339135 or NZ_CP004372_1_2865011_2863818.
- H+ + NADPH + 3-oxo-cis-myristol-7-eoyl-[acyl-carrier protein] ⇌ NADP + (R)-3-hydroxy-cis-myristol-7-eoyl-[acyl-carrier protein] in the cytosol. 3-oxoacyl-[acyl-carrier-protein] reductase (n-C14:1) (EC 1.1.1.100), encoded by NZ_CP004372_1_2314027_2314761.
- (R)-3-hydroxy-cis-myristol-7-eoyl-[acyl-carrier protein] → H2O + trans-3-cis-7-myristoleoyl-[acyl-carrier protein] in the cytosol. 3-hydroxyacyl-[acyl-carrier-protein] dehydratase (n-C14:1) (EC 4.2.1.59, 4.2.1.58, 4.2.1.60, 4.2.1.61), no gene assigned.
- H+ + Malonyl-acyl-carrierprotein- + Tetradecenoyl-ACP → CO2 + ACP + 3-oxo-cis-palm-9-eoyl-[acyl-carrier protein] in the cytosol. 3-oxoacyl-[acyl-carrier-protein] synthase (n-C16:1) (EC 2.3.1.179, 2.3.1.41), encoded by NZ_CP004372_1_2315392_2316636 or NZ_CP004372_1_2337921_2339135 or NZ_CP004372_1_2865011_2863818.
- H+ + NADPH + 3-oxo-cis-palm-9-eoyl-[acyl-carrier protein] ⇌ NADP + (R)-3-hydroxy-cis-palm-9-eoyl-[acyl-carrier protein] in the cytosol. 3-oxoacyl-[acyl-carrier-protein] reductase (n-C16:1) (EC 1.1.1.100), encoded by NZ_CP004372_1_2314027_2314761.
- (R)-3-hydroxy-cis-palm-9-eoyl-[acyl-carrier protein] → H2O + trans-3-cis-9-palmitoleoyl-[acyl-carrier protein] in the cytosol. 3-hydroxyacyl-[acyl-carrier-protein] dehydratase (n-C16:1) (EC 4.2.1.59, 4.2.1.58, 4.2.1.60, 4.2.1.61), no gene assigned.
- H+ + Malonyl-acyl-carrierprotein- + Hexadecenoyl-ACP → CO2 + ACP + 3-oxo-cis-vacc-11-enoyl-[acyl-carrier protein] in the cytosol. 3-oxoacyl-[acyl-carrier-protein] synthase (n-C18:1) (EC 2.3.1.179, 2.3.1.41), encoded by NZ_CP004372_1_2315392_2316636 or NZ_CP004372_1_2337921_2339135 or NZ_CP004372_1_2865011_2863818.
- H+ + NADPH + 3-oxo-cis-vacc-11-enoyl-[acyl-carrier protein] ⇌ NADP + (R)-3-hydroxy-cis-vacc-11-enoyl-[acyl-carrier protein] in the cytosol. 3-oxoacyl-[acyl-carrier-protein] reductase (n-C18:1) (EC 1.1.1.100), encoded by NZ_CP004372_1_2314027_2314761.
- (R)-3-hydroxy-cis-vacc-11-enoyl-[acyl-carrier protein] → H2O + trans-3-cis-11-vacceoyl-[acyl-carrier protein] in the cytosol. 3-hydroxyacyl-[acyl-carrier-protein] dehydratase (n-C18:1) (EC 4.2.1.59, 4.2.1.58, 4.2.1.60, 4.2.1.61), no gene assigned.
- 12 H+ + 8 NADPH + 4 Malonyl-acyl-carrierprotein- + Iso-C6:0 ACP → 4 H2O + 4 CO2 + 8 NADP + 4 ACP + Iso-C14:0 ACP in the cytosol. b-ketoacyl synthetase (Iso-C14:0) (EC 2.3.1.179, 2.3.1.41), encoded by NZ_CP004372_1_2315392_2316636 or NZ_CP004372_1_2337921_2339135 or NZ_CP004372_1_2865011_2863818.
- 12 H+ + 8 NADPH + 4 Malonyl-acyl-carrierprotein- + Iso-C7:0 ACP → 4 H2O + 4 CO2 + 8 NADP + 4 ACP + iso-C15:0 ACP in the cytosol. b-ketoacyl synthetase (Iso-C15:0) (EC 2.3.1.179, 2.3.1.41), encoded by NZ_CP004372_1_2315392_2316636 or NZ_CP004372_1_2337921_2339135 or NZ_CP004372_1_2865011_2863818.
- 15 H+ + 10 NADPH + 5 Malonyl-acyl-carrierprotein- + Fatty Acid (n-C5:0 ACP) → 5 H2O + 5 CO2 + 10 NADP + 5 ACP + pentadecanoyl-ACP (n-C15:0ACP) in the cytosol. b-ketoacyl synthetase (C15:0) (EC 2.3.1.179, 2.3.1.41), encoded by NZ_CP004372_1_2315392_2316636 or NZ_CP004372_1_2337921_2339135 or NZ_CP004372_1_2865011_2863818.
- 15 H+ + 10 NADPH + 5 Malonyl-acyl-carrierprotein- + Iso-C6:0 ACP → 5 H2O + 5 CO2 + 10 NADP + 5 ACP + Iso-C16:0 ACP in the cytosol. b-ketoacyl synthetase (Iso-C16:0) (EC 2.3.1.179, 2.3.1.41), encoded by NZ_CP004372_1_2315392_2316636 or NZ_CP004372_1_2337921_2339135 or NZ_CP004372_1_2865011_2863818.
- 18 H+ + 12 NADPH + 6 Malonyl-acyl-carrierprotein- + Fatty Acid (n-C5:0 ACP) → 6 H2O + 6 CO2 + 12 NADP + 6 ACP + heptadecanoyl-ACP (n-C17:0ACP) in the cytosol. b-ketoacyl synthetase (C17:0) (EC 2.3.1.179, 2.3.1.41), encoded by NZ_CP004372_1_2315392_2316636 or NZ_CP004372_1_2337921_2339135 or NZ_CP004372_1_2865011_2863818.
- H+ + Malonyl-acyl-carrierprotein- → CO2 + Acetyl-ACP in the cytosol. MALONYL-ACPDECARBOX-RXN (EC 2.3.1.179, 2.3.1.41), encoded by NZ_CP004372_1_2315392_2316636 or NZ_CP004372_1_2337921_2339135 or NZ_CP004372_1_2865011_2863818.
- H+ + Malonyl-acyl-carrierprotein- + Acetyl-ACP → CO2 + Acetoacetyl-ACP + ACP in the cytosol. Acyl-[acyl-carrier-protein]:malonyl-[acyl-carrier-protein] C-acyltransferase (decarboxylating) (EC 2.3.1.179, 2.3.1.41), encoded by NZ_CP004372_1_2315392_2316636 or NZ_CP004372_1_2337921_2339135 or NZ_CP004372_1_2444544_2443573 or NZ_CP004372_1_2865011_2863818 or NZ_CP004372_1_564918_566282 or NZ_CP004372_1_686405_685023.